One subsystem of AGORA2 Salmonella enterica subsp enterica serovar Agona str 46 E 09, a genome-scale metabolic model of Salmonella enterica subsp enterica serovar Agona str 46 E 09, version 2.01: 27 reactions and 28 genes.

1. 4-amino-4-deoxychorismate synthase, EC 2.6.1.85
   chorismate + L-glutamine => 4-amino-4-deoxychorismate + L-glutamate  (cytosol)
   Genes: 1265623.3.615_21.peg or 1265623.3.777_22.peg
   MetaNetX MNXR30623

2. 4-aminobenzoate synthase, EC 4.1.3.38
   4-amino-4-deoxychorismate => 4-Aminobenzoate + H+ + Pyruvate  (cytosol)
   Genes: 1265623.3.1989.peg
   MetaNetX MNXR467

3. dihydropteroate synthase, EC 2.5.1.15
   2-Amino-4-hydroxy-6-hydroxymethyl-7,8-dihydropteridine + 4-Aminobenzoate => Dihydropteroate + H2O  (cytosol)
   Genes: (WP_000764711.1 or SA46_RS09380) or WP_000445179.1
   MetaNetX MNXR1587

4. dihydrofolate synthase, EC 6.3.2.12
   ATP + Dihydropteroate + L-glutamate => ADP + 7,8-Dihydrofolate + H+ + phosphate  (cytosol)
   Genes: 1265623.3.2236_11_19.peg
   MetaNetX MNXR32670

5. dihydrofolate reductase, EC 1.5.1.3
   7,8-Dihydrofolate + NADP+ <=> Folate + NADPH  (cytosol)
   Genes: WP_000624379.1 or SA46_RS07945
   MetaNetX MNXR2269

6. Dihydrofolate Reductase, EC 1.5.1.3
   7,8-Dihydrofolate + H+ + NADPH <=> NADP+ + 5,6,7,8-Tetrahydrofolate  (cytosol)
   Genes: 1265623.3.209_12.peg
   Rhea 15012; KEGG R00939; MetaNetX MNXR97401

7. 5-Formyltetrahydrofolate:L-glutamate N-formiminotransferase
   5-formyltetrahydrofolate(2-) + L-glutamate <=> H+ + N-Formyl-L-glutamate + 5,6,7,8-Tetrahydrofolate  (cytosol)
   Genes: WP_001285165.1 or SA46_RS21685

8. TetrahydrofolateL-glutamate gamma-ligase (ADP-forming), EC 6.3.2.17
   ATP + L-glutamate + 5,6,7,8-Tetrahydrofolate => ADP + H+ + phosphate + Tetrahydrofolyl-[Glu](2)  (cytosol)
   Genes: 1265623.3.2236_11_19.peg
   MetaNetX MNXR82872

9. Glutamate formiminotransferase (EC 2.1.2.5) @ Glutamate formyltransferase
   5-Formiminotetrahydrofolate + L-glutamate <=> N-Formimidoyl-L-glutamate + H+ + 5,6,7,8-Tetrahydrofolate  (cytosol)
   Genes: WP_001285165.1 or SA46_RS21685
   MetaNetX MNXR32839

10. Glycine Cleavage System, EC 2.1.2.10
   Glycine + NAD+ + 5,6,7,8-Tetrahydrofolate => CO2 + 5,10-Methylenetetrahydrofolate + NADH + Ammonium  (cytosol)
   Genes: WP_024141439.1 or (WP_001028589.1 or SA46_RS18860)
   MetaNetX MNXR83036

11. methylenetetrahydrofolate reductase NADPH2, EC 1.5.1.20
   5-Methyltetrahydrofolate + NADP+ <=> 2 H+ + 5,10-Methylenetetrahydrofolate + NADPH  (cytosol)
   Genes: WP_000007508.1 or SA46_RS19655
   MetaNetX MNXR3645

12. Methylenetetrahydrofolate Dehydrogenase (NADP), EC 1.5.1.5
   5,10-Methylenetetrahydrofolate + NADP+ <=> 5,10-Methenyltetrahydrofolate + NADPH  (cytosol)
   Genes: SA46_RS12510 and SA46_RS12510
   Rhea 22815; KEGG R01220; MetaNetX MNXR101749

13. aminomethyltransferase
   5-formyltetrahydrofolate(2-) + H+ <=> H2O + 5,10-Methenyltetrahydrofolate  (cytosol)
   Genes: WP_001028589.1 or SA46_RS18860
   MetaNetX MNXR2272

14. Methenyltetrahydrofolate Cyclohydrolase, EC 3.5.4.9
   H2O + 5,10-Methenyltetrahydrofolate <=> 10-Formyltetrahydrofolate + H+  (cytosol)
   Genes: SA46_RS12510 and SA46_RS12510
   Rhea 23703; KEGG R01655; MetaNetX MNXR101748

15. formyltetrahydrofolate deformylase, EC 3.5.1.10
   10-Formyltetrahydrofolate + H2O => Formate + H+ + 5,6,7,8-Tetrahydrofolate  (cytosol)
   Genes: WP_001191152.1 or SA46_RS12795
   MetaNetX MNXR2317

16. rxn03005
   N2-Formyl-N1-(5-phospho-D-ribosyl)glycinamide + 2 H+ + 5,6,7,8-Tetrahydrofolate <=> N1-(5-Phospho-D-ribosyl)glycinamide + H2O + 5,10-Methenyltetrahydrofolate  (cytosol)
   Genes: WP_001028589.1 or SA46_RS18860

17. dihydropteroate synthase, EC 2.5.1.15
   2-Amino-4-hydroxy-6-hydroxymethyl-7,8-dihydropteridine diphosphate + 4-Aminobenzoate => Dihydropteroate + Diphosphate  (cytosol)
   Genes: 1265623.3.530.peg
   MetaNetX MNXR69004

18. Meso-diaminopimelate D-dehydrogenase, EC 1.4.1.16
   meso-2,6-Diaminoheptanedioate + H2O + NADP+ <=> H+ + L-2-Amino-6-oxopimelate + NADPH + Ammonium  (cytosol)
   Genes: 1265623.3.25.peg
   MetaNetX MNXR93769

19. Dihydroneopterin triphosphate pyrophosphatase, EC 3.6.1.-
   7,8-dihydroneopterin 3-triphosphate(4-) + H2O => Dihydroneopterin monophosphate + H+ + Diphosphate  (cytosol)
   MetaNetX MNXR1717

20. Dihydroneopterin monophosphate dephosphorylase, EC 3.6.1.-
   Dihydroneopterin monophosphate + H2O => Dihydroneopterin + phosphate  (cytosol)
   MetaNetX MNXR1716

21. dihydroneopterin aldolase, EC 4.1.2.25
   Dihydroneopterin => 2-Amino-4-hydroxy-6-hydroxymethyl-7,8-dihydropteridine + glycolaldehyde  (cytosol)
   Genes: 1265623.3.3944_7.peg
   MetaNetX MNXR1567

22. 2-amino-4-hydroxy-6-hydroxymethyldihydropteridine diphosphokinase, EC 2.7.6.3
   2-Amino-4-hydroxy-6-hydroxymethyl-7,8-dihydropteridine + ATP => 2-Amino-4-hydroxy-6-hydroxymethyl-7,8-dihydropteridine diphosphate + AMP + H+  (cytosol)
   Genes: 1265623.3.4265.peg
   MetaNetX MNXR55638

23. 5-Formethyltetrahydrofolate Cyclo-Ligase, EC 6.3.3.2
   5-formyltetrahydrofolate(2-) + ATP => ADP + 5,10-Methenyltetrahydrofolate + phosphate  (cytosol)
   Genes: (WP_006493293.1 or SA46_RS07405) or WP_001263741.1
   Rhea 10491; KEGG R02301; MetaNetX MNXR99668

24. GTP 7, 8-8, 9-Dihydrolase, EC 3.5.4.16
   GTP + H2O => Formamidopyrimidine nucleoside triphosphate  (cytosol)
   Genes: SA46_RS25750
   MetaNetX MNXR2834

25. Formamidopyrimidine Nucleoside Triphosphate 7, 8-8, 9-Dihydrolase, EC 3.5.4.16
   Formamidopyrimidine nucleoside triphosphate + H2O => 2,5-Diaminopyrimidine nucleoside triphosphate + Formate + H+  (cytosol)
   Genes: SA46_RS25750
   MetaNetX MNXR85297

26. GTP 7, 8-8, 9-Dihydrolase, EC 3.5.4.16
   2,5-Diaminopyrimidine nucleoside triphosphate => 2,5-Diamino-6-(5-triphosphoryl-3,4-trihydroxy-2-oxopentyl)- amino-4-oxopyrimidine  (cytosol)
   Genes: SA46_RS25750
   MetaNetX MNXR74388

27. 2-Amino-4-Hydroxy-6- (Erythro-1, 2, 3-Trihydroxypropyl) Dihydropteridine Triphosphate 7, 8-8, 9-Dihydrolase, EC 3.5.4.16
   7,8-dihydroneopterin 3-triphosphate(4-) + H2O => 2,5-Diamino-6-(5-triphosphoryl-3,4-trihydroxy-2-oxopentyl)- amino-4-oxopyrimidine  (cytosol)
   Genes: SA46_RS25750
   MetaNetX MNXR74304

Genes: WP_001285165.1, SA46_RS21685, 1265623.3.1989.peg, 1265623.3.615_21.peg, 1265623.3.777_22.peg, 1265623.3.25.peg, WP_000624379.1, SA46_RS07945, 1265623.3.209_12.peg, 1265623.3.2236_11_19.peg, 1265623.3.3944_7.peg, WP_000764711.1, SA46_RS09380, WP_000445179.1, 1265623.3.530.peg, WP_001028589.1, SA46_RS18860, WP_006493293.1, SA46_RS07405, WP_001263741.1, WP_001191152.1, SA46_RS12795, WP_024141439.1, 1265623.3.4265.peg, WP_000007508.1, SA46_RS19655, SA46_RS12510, SA46_RS25750

Subsystem: Folate metabolism